Carbapenem biosynthesis - Dehalococcoides mccartyi VS
KEGG pathway dev00332
Organism: Dehalococcoides mccartyi VS (Prokaryotes > Bacteria > Chloroflexota > Dehalococcoides)
The steps and any description are KEGG's general ones. This genome's genes are matched to them by orthology.
Class: Metabolism > Biosynthesis of other secondary metabolites

Reactions:
- L-Glutamate => L-Glutamyl 5-phosphate. ATP + L-Glutamate <=> ADP + L-Glutamyl 5-phosphate (R00239, EC 2.7.2.11). Catalysed by glutamate 5-kinase: proB (DhcVS_1065).
- L-Glutamyl 5-phosphate => L-Glutamate 5-semialdehyde. L-Glutamate 5-semialdehyde + Orthophosphate + NADP+ <=> L-Glutamyl 5-phosphate + NADPH + H+ (R03313, EC 1.2.1.41). Catalysed by glutamate-5-semialdehyde dehydrogenase: proA (DhcVS_1071).
